De Novo Triacylglycerol Biosynthesis TG(18:2(9Z,12Z)/16:0/18:4(6Z,9Z,12Z,15Z)) (SMP0024155, PW025030)

Organism: Homo sapiens
Category: Metabolic

Description
A triglyceride (TG, triacylglycerol, TAG, or triacylglyceride) is an ester derived from glycerol and three fatty acids. Triglycerides are the main constituents of body fat in humans and other animals, as well as vegetable fat. They are also present in the blood to enable the bidirectional transference of adipose fat and blood glucose from the liver, and are a major component of human skin oils. (Wikipedia) De novo biosynthesis of triglycerides is also known as the phosphatidic acid pathway, and it is mainly associated with the liver and adipose tissue. All membrane-localized enzymes are coloured dark green in the image. First, dihydroxyacetone phosphate (or glycerone phosphate) from glycolysis is used by the cytosolic enzyme glycerol-3-phosphate dehydrogenase [NAD(+)] to synthesize sn-glycerol 3-phosphate. Second, the mitochondrial outer membrane enzyme glycerol-3-phosphate acyltransferase esterifies an acyl-group to the sn-1 position of sn-glycerol 3-phosphate to form 1-acyl-sn-glycerol 3-phosphate (lysophosphatidic acid or LPA). The next three steps are localized to the endoplasmic reticulum membrane. The enzyme 1-acyl-sn-glycerol-3-phosphate acyltransferase converts LPA into phosphatidic acid (1,2-diacyl-sn-glycerol 3-phosphate) by esterifying an acyl-group to the sn-2 position of the glycerol backbone. Next, magnesium-dependent phosphatidate phosphatase catalyzes the conversion of phosphatidic acid into diacylglycerol. Last, the enzyme diacylglycerol O-acyltransferase synthesizes triacylglycerol from diacylglycerol and a fatty acyl-CoA.

Steps
1. NADH + Dihydroxyacetone phosphate + Hydrogen Ion => NAD + Glycerol 3-phosphate; catalyst: Glycerol-3-phosphate dehydrogenase [NAD(+)], cytoplasmic (GPD1)
2. Linoleoyl-CoA + Glycerol 3-phosphate => Coenzyme A + LPA(18:2(9Z,12Z)/0:0); catalyst: Glycerol-3-phosphate acyltransferase 1, mitochondrial (GPAM)
3. Palmityl-CoA + LPA(18:2(9Z,12Z)/0:0) => Coenzyme A + PA(18:2(9Z,12Z)/16:0); catalyst: 1-acyl-sn-glycerol-3-phosphate acyltransferase alpha (AGPAT1)
4. Water + PA(18:2(9Z,12Z)/16:0) => DG(18:2(9Z,12Z)/16:0/0:0) + Phosphate; catalyst: Phosphatidate phosphatase LPIN1 (LPIN1)
5. DG(18:2(9Z,12Z)/16:0/0:0) + Stearidonoyl-CoA => Coenzyme A + TG(18:2(9Z,12Z)/16:0/18:4(6Z,9Z,12Z,15Z)); catalyst: Diacylglycerol O-acyltransferase 1 (DGAT1)

Linked pathways
Glycolysis via Dihydroxyacetone phosphate

Proteins
Glycerol-3-phosphate acyltransferase 1, mitochondrial (GPAM, Q9HCL2); Glycerol-3-phosphate dehydrogenase [NAD(+)], cytoplasmic (GPD1, P21695); 1-acyl-sn-glycerol-3-phosphate acyltransferase alpha (AGPAT1, Q99943); Diacylglycerol O-acyltransferase 1 (DGAT1, O75907); Phosphatidate phosphatase LPIN1 (LPIN1, Q14693)

Metabolites
Coenzyme A; DG(18:2(9Z,12Z)/16:0/0:0); Dihydroxyacetone phosphate; Glycerol 3-phosphate; Hydrogen Ion; LPA(18:2(9Z,12Z)/0:0); Linoleoyl-CoA; NAD; NADH; PA(18:2(9Z,12Z)/16:0); Palmityl-CoA; Phosphate; Stearidonoyl-CoA; TG(18:2(9Z,12Z)/16:0/18:4(6Z,9Z,12Z,15Z)); Water

References
PMID 18238778, PMID 21873652, PMID 16214399, PMID 8944226, PMID 24549054, PMID 7772607, PMID 14702039, PMID 17974005